Pathway: Exopolysaccharide biosynthesis - Enterobacter sp. JBIWA008
KEGG pathway env00543
Organism: Enterobacter sp. JBIWA008 (Prokaryotes > Bacteria > Enterobacteria > Enterobacter)
Projected from a reference pathway through KEGG orthologs, so not all of it need apply to this organism.
Only part of this genome's gene assignments is listed here.
Class: Metabolism > Glycan biosynthesis and metabolism

Extracellular polysaccharides or exopolysaccharides (EPS) are diverse macromolecules synthesized by microorganisms and secreted into the surrounding environment. Major parts of biofilms for bacterial communities are formed by exopolysaccharides, such as colonic acid, alginate, Psl polysaccharide, poly-N-acetyl-glucosamine and vibrio polysaccharide. Other examples of EPSs include amylovoran and stewartan in plant-pathogenic bacteria, as well as industrially used xanthan.

Genes:
  cysE (KGP24_00935): serine O-acetyltransferase [K00640; EC 2.3.1.30]
  wecA (KGP24_22385): UDP-GlcNAc:undecaprenyl-phosphate/decaprenyl-phosphate GlcNAc-1-phosphate transferase [K02851; EC 2.7.8.33, 2.7.8.35]
  wcaJ (KGP24_15025): undecaprenyl-phosphate glucose phosphotransferase [K03606; EC 2.7.8.31]
  wcaF (KGP24_15060): putative colanic acid biosynthesis acetyltransferase WcaF [K03818; EC 2.3.1.-]
  pgaC (KGP24_19415): poly-beta-1,6-N-acetyl-D-glucosamine synthase [K11936; EC 2.4.1.-]
  wcaE (KGP24_15065): putative colanic acid biosynthesis glycosyltransferase WcaE [K13683; EC 2.4.-.-]
  wcaC (KGP24_15075): putative colanic acid biosynthesis glycosyltransferase WcaC [K13684; EC 2.4.-.-]
